Cardiolipin Biosynthesis CL(18:1(11Z)/20:1(11Z)/22:1(13Z)/22:1(13Z)) (SMP0081891, PW082907)

Organism: Arabidopsis thaliana
Category: Metabolite Pathway / Metabolic

Description:
Cardiolipin (CL) is an important component of the inner mitochondrial membrane, and it is essential for the optimal function of numerous enzymes that are involved in mitochondrial energy metabolism (Wikipedia). Cardiolipin biosynthesis occurs mainly in the mitochondria. All membrane-localized enzymes are coloured dark green in the image. First, dihydroxyacetone phosphate (or glycerone phosphate) from glycolysis is used by the chloroplastic enzyme glycerol-3-phosphate dehydrogenase [NAD(+)] to synthesize sn-glycerol 3-phosphate. Second, the mitochondrial enzyme glycerol-3-phosphate acyltransferase esterifies an acyl-group to the sn-1 position of sn-glycerol 3-phosphate to form 1-acyl-sn-glycerol 3-phosphate (lysophosphatidic acid or LPA). Third, the enzyme 1-acyl-sn-glycerol-3-phosphate acyltransferase converts LPA into phosphatidic acid (PA or 1,2-diacyl-sn-glycerol 3-phosphate) by esterifying an acyl-group to the sn-2 position of the glycerol backbone. PA is then transferred to the inner mitochondrial membrane to continue cardiolipin synthesis. Fourth, magnesium-dependent phosphatidate cytidylyltransferase catalyzes the conversion of PA into CDP-diacylglycerol. Fifth, CDP-diacylglycerol--glycerol-3-phosphate 3-phosphatidyltransferase synthesizes phosphatidylglycerophosphate (PGP). Sixth, phosphatidylglycerophosphatase and protein-tyrosine phosphatase dephosphorylates PGP to form phosphatidylglycerol (PG). Last, cardiolipin synthase catalyzes the synthesis of cardiolipin by transferring a phosphatidyl group from a second CDP-diacylglycerol to PG. It requires a divalent metal cation cofactor.

Reactions:
1. NADH + Dihydroxyacetone phosphate + Hydrogen Ion => NAD + Glycerol 3-phosphate; catalysed by Glycerol-3-phosphate dehydrogenase [NAD(+)], chloroplastic (DHAPRD)
2. Glycerol 3-phosphate + cis-Vaccenoyl-CoA => Coenzyme A + LPA(18:1(11Z)/0:0); catalysed by glycerol-3-phosphate acyltransferase 1 (GPAT1)
3. Gondoyl-CoA + LPA(18:1(11Z)/0:0) => Coenzyme A + PA(18:1(11Z)/20:1(11Z)); catalysed by 1-acyl-sn-glycerol-3-phosphate acyltransferase 3 (LPAT3)
4. Transport: PA(18:1(11Z)/20:1(11Z)) [Mitochondrial Outer Membrane] => PA(18:1(11Z)/20:1(11Z)) [Mitochondrial Inner Membrane]
5. Cytidine triphosphate + PA(18:1(11Z)/20:1(11Z)) => Pyrophosphate + CDP-DG(18:1(11Z)/20:1(11Z)); catalysed by Phosphatidate cytidylyltransferase 1 (CDS1); EC 2.7.7.41
6. CDP-DG(18:1(11Z)/20:1(11Z)) + Glycerol 3-phosphate => Cytidine monophosphate + PGP(18:1(11Z)/20:1(11Z)); catalysed by CDP-diacylglycerol--glycerol-3-phosphate 3-phosphatidyltransferase 1, chloroplastic (PGP1); EC 2.7.8.5
7. Water + PGP(18:1(11Z)/20:1(11Z)) => PG(18:1(11Z)/20:1(11Z)) + Phosphate; catalysed by Putative dual specificity protein phosphatase DSP8 (AT2G35680)
8. PG(18:1(11Z)/20:1(11Z)) + CDP-DG(22:1(13Z)/22:1(13Z)) => Cytidine monophosphate + CL(18:1(11Z)/20:1(11Z)/22:1(13Z)/22:1(13Z)); catalysed by Cardiolipin synthase (CMP-forming), mitochondrial (CLS)

Linked pathways:
Glycolysis via Dihydroxyacetone phosphate

Proteins:
Cardiolipin synthase (CMP-forming), mitochondrial (CLS, Q93YW7); Phosphatidate cytidylyltransferase 1 (CDS1, O04928); 1-acyl-sn-glycerol-3-phosphate acyltransferase 3 (LPAT3, Q9SYC8); Putative dual specificity protein phosphatase DSP8 (AT2G35680, Q9ZQP1); glycerol-3-phosphate acyltransferase 1 (GPAT1, Q9SHJ5); CDP-diacylglycerol--glycerol-3-phosphate 3-phosphatidyltransferase 1, chloroplastic (PGP1, O80952); Glycerol-3-phosphate dehydrogenase [NAD(+)] 1, chloroplastic (DHAPRD, Q9SCX9)

Metabolites:
CDP-DG(18:1(11Z)/20:1(11Z)); CDP-DG(22:1(13Z)/22:1(13Z)); CL(18:1(11Z)/20:1(11Z)/22:1(13Z)/22:1(13Z)); Coenzyme A; Cytidine monophosphate; Cytidine triphosphate; Dihydroxyacetone phosphate; Glycerol 3-phosphate; Gondoyl-CoA; Hydrogen Ion; LPA(18:1(11Z)/0:0); NAD; NADH; PA(18:1(11Z)/20:1(11Z)); PG(18:1(11Z)/20:1(11Z)); PGP(18:1(11Z)/20:1(11Z)); Phosphate; Pyrophosphate; Water; cis-Vaccenoyl-CoA

References:
PMID 22409430, PMID 22303259, PMID 9628582, PMID 27862469, PMID 14593172, PMID 12897259, PMID 11130712, PMID 14993207, PMID 9085581, PMID 12068104, PMID 10617197